One subsystem of 1408452.3 (emmamglass/ProbioticsAndWomensHealth), a genome-scale metabolic model of Mycobacterium genavense ATCC 51234: 7 reactions and 24 genes.
The model file names no subsystems; reactions are grouped by the subsystem or pathway that their identifiers have in BiGG, VMH, KEGG or MetaCyc, so a group may be only a fragment of its pathway.
The model names genes by KEGG entries, such as mfj:MFLOJ_40650. These are probably homologs, not this organism's own genes.

1. 3-Hydroxy-9,10-Secoandrosta-1,3,5(10)-Triene-9,17-Dione,Fmnh2:Oxygen Oxidoreductase, EC 1.14.14.12
   3-HSA + O2 + FMNH2 => 3,4-Dihydroxy-9,10-secoandrosta-1,3,5(10)-triene-9,17-dione + H2O + FMN  (cytosol)
   Genes: mfj:MFLOJ_40650 or mfj:MFLOJ_07930 or src:M271_02800 or sphd:HY78_08165 or svl:Strvi_6223 or ssyi:EKG83_18725 or mshg:MSG_04560 or mfj:MFLOJ_18450

2. 3,4-Dihydroxy-9,10-Secoandrosta-1,3,5(10)-Triene-9,17-Dione:Oxygen 4,5-Oxidoreductase (Decyclizing), EC 1.13.11.25
   3,4-Dihydroxy-9,10-secoandrosta-1,3,5(10)-triene-9,17-dione + O2 => 3-Hydroxy-5,9,17-trioxo-4,5:9,10-disecoandrosta-1(10),2-dien-4-oate + H+  (cytosol)
   Genes: mfj:MFLOJ_40670 or mfj:MFLOJ_07940

3. 4,5:9,10-Diseco-3-Hydroxy-5,9,17-Trioxoandrosta-1(10),2-Diene-4-Oate Hydrolase ( (2Z,4Z)-2-Hydroxyhexa-2,4-Dienoate-Forming), EC 3.7.1.17
   H2O + 3-Hydroxy-5,9,17-trioxo-4,5:9,10-disecoandrosta-1(10),2-dien-4-oate => 3-[(3aS,4S,7aS)-7a-methyl-1,5-dioxo-octahydro-1H-inden-4-yl]propanoate + (2Z,4Z)-2-hydroxyhexa-2,4-dienoate + H+  (cytosol)
   Genes: mshg:MSG_04562

4. Cholesterol:Nad+ 3-Oxidoreductase, EC 1.1.1.145, 5.3.3.1
   Cholesterol + NAD <=> Cholestenone + NADH + H+  (cytosol)
   Genes: mfj:MFLOJ_47450

5. Androsta-1,4-Diene-3,17-Dione,Nadh:Oxygen Oxidoreductase (9Alpha-Hydroxylating), EC 1.14.13.142
   1,4-Androstadiene-3,17-dione + NADH + O2 + H+ => 9alpha-Hydroxyandrosta-1,4-diene-3,17-dione + H2O + NAD  (cytosol)
   Genes: mnv:MNVI_10350 or mfj:MFLOJ_15040 or mfj:MFLOJ_40640 or mpa:MAP_2377 or mfj:MFLOJ_41090 or mao:MAP4_0925 or mfj:MFLOJ_37900

6. 5-androstene-3,17-dione delta5-delta4-isomerase, EC 5.3.3.1
   5-Androstene-3,17-dione <=> Androstenedione  (cytosol)
   Genes: mfj:MFLOJ_41130 or ams:AMIS_34110 or mfj:MFLOJ_49700 or mfj:MFLOJ_41750

7. Cholesterol:oxygen oxidoreductase, EC 1.1.3.6
   O2 + Cholesterol => Cholestenone + H2O2  (cytosol)
   Genes: mfj:MFLOJ_23480

Subsystem: Steroid degradation